BC07_30 (blhansen/GEM_method_review): Transport
Organism: an organism or community that the file does not name
32 reactions and 21 genes.
The model file names no subsystems; reactions are grouped by the subsystem or pathway that their identifiers have in BiGG, VMH, KEGG or MetaCyc, so a group may be only a fragment of its pathway.

- L-argininium(1+) [extracellular space] -> L-argininium(1+) [cytoplasm]. L-arginine transport via diffusion (extracellular to cytosol), encoded by HGNC:11057 or HGNC:11060 or HGNC:11061 or HGNC:14679.
- coenzyme A(4-) [cytoplasm] <-> coenzyme A(4-) [mitochondrion]. CoA transporter, encoded by HGNC:10986.
- formate [mitochondrion] <-> formate [cytoplasm]. formate mitochondrial transport, no gene assigned.
- 3 sodium(1+) [extracellular space] + phosphate [extracellular space] <-> 3 sodium(1+) [cytoplasm] + phosphate [cytoplasm]. phosphate transport in/out via three Na+ symporter, encoded by HGNC:10932 or HGNC:10931 or HGNC:10930 or HGNC:10929 or HGNC:11019 or HGNC:11020.
- acetate [extracellular space] + sodium(1+) [extracellular space] <-> acetate [cytoplasm] + sodium(1+) [cytoplasm]. acetate transport by SMCT1, encoded by HGNC:19119.
- L-cysteine [extracellular space] + sodium(1+) [extracellular space] <-> L-cysteine [cytoplasm] + sodium(1+) [cytoplasm]. cysteine transport by SNAT4, encoded by HGNC:14679.
- ammonium [cytoplasm] <-> ammonium [mitochondrion]. Free diffusion, no gene assigned.
- folic acid [extracellular space] -> folic acid [cytoplasm]. folate transport by folate receptors, encoded by HGNC:3791 or HGNC:3793 or HGNC:3795.
- folic acid [extracellular space] + hydroxide ion [cytoplasm] <-> folic acid [cytoplasm] + hydroxide ion [extracellular space]. folate transport via anion exchange, no gene assigned.
- 5-methyltetrahydrofolate(2-) [extracellular space] + hydroxide ion [cytoplasm] <-> 5-methyltetrahydrofolate(2-) [cytoplasm] + hydroxide ion [extracellular space]. 5-methyltetrahydrofolate transport via anion exchange, no gene assigned.
- propionyl-CoA(4-) [cytoplasm] <-> propionyl-CoA(4-) [mitochondrion]. Postulated transport reaction, no gene assigned.
- phosphate [cytoplasm] -> phosphate [extracellular space]. Facilitated diffusion, no gene assigned.
- L-glutamine [extracellular space] <-> L-glutamine [cytoplasm]. Major Facilitator(MFS) TCDB:2.A.1.44.1, encoded by HGNC:9225.
- hexadecanedioic acid [cytoplasm] <-> hexadecanedioic acid [endoplasmic reticulum]. transport of hexadecanedioc acid by diffusion, no gene assigned.
- succinate(2-) [peroxisome] <-> succinate(2-) [cytoplasm]. transport of succinate by diffusion, no gene assigned.
- folic acid [extracellular space] + H+ [extracellular space] -> folic acid [cytoplasm] + H+ [cytoplasm]. folate uptake into the enterocytes, encoded by HGNC:30521.
- S-adenosyl-L-homocysteine [mitochondrion] <-> S-adenosyl-L-homocysteine [cytoplasm]. diffusion of S-Adenosyl-L-homocysteine, no gene assigned.
- S-adenosyl-L-methionine [cytoplasm] <-> S-adenosyl-L-methionine [mitochondrion]. diffusion of S-Adenosyl-L-methionine, no gene assigned.
- (R)-carnitine [cytoplasm] <-> (R)-carnitine [peroxisome]. reversible transport of  L-Carnitine in peroxisome, no gene assigned.
- cytidine [extracellular space] + 2 sodium(1+) [extracellular space] -> cytidine [cytoplasm] + 2 sodium(1+) [cytoplasm]. cytidine transport (1:2 Na/cytd cotransport), encoded by HGNC:16484.
- glycerone phosphate(2-) [mitochondrion] -> glycerone phosphate(2-) [cytoplasm]. transport of DHAP into cytosol, no gene assigned.
- D-glucopyranose [cytoplasm] -> D-glucopyranose [extracellular space]. Transport of glucose into the portal blood, encoded by HGNC:11006.
- sn-glycerol 3-phosphate(2-) [mitochondrion] <-> sn-glycerol 3-phosphate(2-) [cytoplasm]. glycerol-3-phopshate transport, cytoplasm, no gene assigned.
- sn-glycerol 3-phosphate(2-) [extracellular space] <-> sn-glycerol 3-phosphate(2-) [cytoplasm]. glycerol 3-phosphate transport, no gene assigned.
- glycerol [extracellular space] <-> glycerol [cytoplasm]. difussion of glycerol accross the brush border membrane, no gene assigned.
- 1,4-butanediammonium [extracellular space] <-> 1,4-butanediammonium [cytoplasm]. diffusion of putriscine into the endothelial cells, no gene assigned.
- spermidine(3+) [extracellular space] <-> spermidine(3+) [cytoplasm]. SPMTDe, no gene assigned.
- (S)-malate(2-) [extracellular space] <-> (S)-malate(2-) [cytoplasm]. Transport of L-malate, no gene assigned.
- ATP(4-) [cytoplasm] + coenzyme A(4-) [cytoplasm] + palmitate [extracellular space] -> AMP(2-) [cytoplasm] + palmitoyl-CoA(4-) [cytoplasm] + diphosphate(3-) [cytoplasm]. palmitate transport by FATP, no gene assigned.
- ATP(4-) [cytoplasm] + H2O [cytoplasm] + palmitoyl-CoA(4-) [cytoplasm] -> ADP(3-) [cytoplasm] + H+ [cytoplasm] + phosphate [cytoplasm] + palmitoyl-CoA(4-) [peroxisome]. transport of palmitoylcoa into peroxisomes, encoded by HGNC:61.
- hexanoate [extracellular space] <-> hexanoate [cytoplasm]. hexanoate transport via diffusion, no gene assigned.
- O-hexanoylcarnitine [cytoplasm] -> O-hexanoylcarnitine [mitochondrion]. C160 transport into the mitochondria, encoded by HGNC:1421.